D-Alanine metabolism in an organism or community that the file does not name
Subsystem of HOT1A3_Union_gapfill_model_SEED_model (wosnat/HOT1A3-model), a genome-scale metabolic model of an organism or community that the file does not name. It holds 5 reactions and 5 genes.
The model file names no subsystems; reactions are grouped by the subsystem or pathway that their identifiers have in BiGG, VMH, KEGG or MetaCyc, so a group may be only a fragment of its pathway.

1. alanine racemase (rxn00283_c0), EC 5.1.1.1
   L-Alanine <-> D-Alanine  (cytosol_0)
   Genes: ACZ81_RS02425

2. D-Alanine:2-oxoglutarate aminotransferase (rxn00849_c0), EC 2.6.1.21
   2-Oxoglutarate + D-Alanine <-> Pyruvate + D-Glutamate  (cytosol_0)
   Genes: ACZ81_RS11185

3. D alanine 2 oxo acid aminotransferase (rxn05982_c0), EC 2.6.1.21
   Pyruvate + H+ + D-Amino acid <-> D-Alanine + 2-Oxo acid  (cytosol_0)
   Genes: ACZ81_RS11185

4. D-Alanine:alanyl-poly(glycerolphosphate) ligase (ADP-forming) (rxn06669_c0), EC 6.3.2.16
   ATP + D-Alanine + (D-Ala1->2Gro-1-P)n -> ADP + Phosphate + H+ + D-Alanyl-alanyl-poly(glycerolphosphate)  (cytosol_0)
   Genes: ACZ81_RS05835

5. D-AlanineD-Alanine ligase (ADP-forming) (rxn00851_c0), EC 6.3.2.4
   ATP + 2 D-Alanine -> ADP + Phosphate + H+ + Ala-Ala  (cytosol_0)
   Genes: ACZ81_RS06640 or ACZ81_RS14755

Genes: ACZ81_RS11185, ACZ81_RS05835, ACZ81_RS02425, ACZ81_RS06640, ACZ81_RS14755